Betalain biosynthesis in Natrinema pellirubrum (strain DSM 15624 / JCM 10476 / NCIMB 786)
Subsystem of Path2Models BMID000000142213, a genome-scale metabolic model of Natrinema pellirubrum (strain DSM 15624 / JCM 10476 / NCIMB 786). It holds 1 reaction and 1 gene.
The model assigns no subsystems; reactions are grouped by the KEGG pathway of their KEGG reaction, so a group may be only a fragment of its pathway. Arrows are two-way because the pipeline did not curate directions.

reaction | equation | compartment | EC | gene rule | PMID
3,4-Dihydroxy-L-phenylalanine carboxy-lyase | H(+) + L-dopa zwitterion <=> CO(2) + dopamine | intracellular | 4.1.1.25, 4.1.1.28 | mfnA | -